Pathway: Phenylalanine metabolism - Mesorhizobium sp. J8
KEGG pathway mesj00360
Organism: Mesorhizobium sp. J8 (Prokaryotes > Bacteria > Alphaproteobacteria > Mesorhizobium)
The steps and any description are KEGG's general ones. This genome's genes are matched to them by orthology.
Class: Metabolism > Amino acid metabolism

Reactions:
* trans-Cinnamate => cis-3-(3-Carboxyethenyl)-3,5-cyclohexadiene-1,2-diol. trans-Cinnamate + Oxygen + NADH + H+ <=> cis-3-(3-Carboxyethenyl)-3,5-cyclohexadiene-1,2-diol + NAD+ (R06783, EC 1.14.12.19). Catalysed by 3-phenylpropionate/trans-cinnamate dioxygenase ferredoxin reductase component: MJ8_02530, MJ8_08000; 3-phenylpropionate/trans-cinnamate dioxygenase ferredoxin component: MJ8_02540.
* 4-Hydroxy-2-oxopentanoate => Acetaldehyde. Acetaldehyde + Pyruvate <=> 4-Hydroxy-2-oxopentanoate (R00750, EC 4.1.3.39). Catalysed by 4-hydroxy 2-oxovalerate aldolase: MJ8_14720.
* 5-Carboxy-2-pentenoyl-CoA => (3S)-3-Hydroxyadipyl-CoA. 5-Carboxy-2-pentenoyl-CoA + H2O <=> (3S)-3-Hydroxyadipyl-CoA (R06942, EC 4.2.1.17). Catalysed by enoyl-CoA hydratase: MJ8_08450, MJ8_45240.
* (3S)-3-Hydroxyadipyl-CoA => 3-Oxoadipyl-CoA. (3S)-3-Hydroxyadipyl-CoA + NAD+ <=> 3-Oxoadipyl-CoA + NADH + H+ (R06941, EC 1.1.1.157). Catalysed by 3-hydroxybutyryl-CoA dehydrogenase: MJ8_56980.
* Phenylpropanoate => cis-3-(Carboxy-ethyl)-3,5-cyclo-hexadiene-1,2-diol. Phenylpropanoate + Oxygen + NADH + H+ <=> cis-3-(Carboxy-ethyl)-3,5-cyclo-hexadiene-1,2-diol + NAD+ (R06782, EC 1.14.12.19). Catalysed by 3-phenylpropionate/trans-cinnamate dioxygenase ferredoxin reductase component: MJ8_02530, MJ8_08000; 3-phenylpropionate/trans-cinnamate dioxygenase ferredoxin component: MJ8_02540.
* Phenylpyruvate <=> L-Phenylalanine. L-Phenylalanine + 2-Oxoglutarate <=> Phenylpyruvate + L-Glutamate (R00694, EC 2.6.1.1, 2.6.1.9). Catalysed by aspartate aminotransferase: MJ8_10590, MJ8_49660; aspartate aminotransferase: MJ8_33550; histidinol-phosphate aminotransferase: MJ8_13390, MJ8_21210, MJ8_39140, MJ8_57360.
* D-Phenylalanine => Phenylpyruvate. D-Phenylalanine + H2O + Quinone <=> Phenylpyruvate + Ammonia + Hydroquinone (R01374, EC 1.4.5.1). Catalysed by D-amino-acid dehydrogenase: MJ8_00280, MJ8_09270, MJ8_57750, MJ8_60530.
* Phenylpyruvate => 2-Hydroxyphenylacetate. Phenylpyruvate + Oxygen <=> 2-Hydroxyphenylacetate + CO2 (R01372, EC 1.13.11.27). Catalysed by 4-hydroxyphenylpyruvate dioxygenase: MJ8_28610.
* D-Phenylalanine <=> Phenylpyruvate. D-Phenylalanine + 2-Oxoglutarate <=> Phenylpyruvate + D-Glutamate (R01582, EC 2.6.1.21). Catalysed by D-alanine transaminase: MJ8_33510.
* 2-Phenylacetamide => Phenylacetic acid. 2-Phenylacetamide + H2O <=> Phenylacetic acid + Ammonia (R02540, EC 3.5.1.4). Catalysed by amidase: MJ8_25910, MJ8_26260, MJ8_52930, MJ8_54650, MJ8_54910.
* L-Phenylalanine => 2-Phenylacetamide. L-Phenylalanine + Oxygen <=> 2-Phenylacetamide + CO2 (R00698, EC 1.11.1.21). Catalysed by catalase-peroxidase: MJ8_12630.
* L-Phenylalanine => Phenethylamine. L-Phenylalanine <=> Phenethylamine + CO2 (R00699, EC 4.1.1.28). Catalysed by aromatic-L-amino-acid/L-tryptophan decarboxylase: MJ8_35200, MJ8_50920.
* Phenethylamine <=> Phenylacetaldehyde. Phenethylamine + Oxygen + H2O <=> Phenylacetaldehyde + Ammonia + Hydrogen peroxide (R02613, EC 1.4.3.4). Catalysed by monoamine oxidase: MJ8_58200.
* L-Phenylalanine => L-Tyrosine. Tetrahydrobiopterin + L-Phenylalanine + Oxygen <=> Dihydrobiopterin + L-Tyrosine + H2O (R01795, EC 1.14.16.1). Catalysed by phenylalanine-4-hydroxylase: MJ8_01620.
